modelPP_PH20 (edkerk/pcSecYeastSpecies): Reactions with no subsystem (part 57 of 115)
Organism: Komagataella phaffii GS115
18090 reactions and 849 genes.

11525. PAS chr2-1 0129 OG M1 ERAD2B
   PAS_chr2-1_0129_OG_M1_misf -> PAS_chr2-1_0129_OG_M1_misf_G1  (endoplasmic reticulum)

11526. PAS_chr2-1_0129_OG_M1_ER no real function3
   PAS_chr2-1_0129_OG_M1_misf_G1 -> PAS_chr2-1_0129_OG_M1_misf_G2  (endoplasmic reticulum)

11527. PAS_chr2-1_0129_OG_M1_ER no real function4
   PAS_chr2-1_0129_OG_M1_misf_G2 -> PAS_chr2-1_0129_OG_M1_misf_G3  (endoplasmic reticulum)

11528. PAS chr2-1 0129 OG M1 GPImisfoldII
   PAS_chr2-1_0129_OG_M1_misf_G3 -> PAS_chr2-1_0129_OG_M1_misf_G4  (endoplasmic reticulum)

11529. PAS_chr2-1_0129_OG_M1_Survaliancecplx formation of misfoled protein_Yos9p_Hrd3p_Hrd1p_Usa1p_Der1p
   PAS_chr2-1_0129_OG_M1_misf_G4 -> PAS_chr2-1_0129_OG_M1_misf_G5  (endoplasmic reticulum)

11530. PAS chr2-1 0129 OG M1 cycle accumulation
   PAS_chr2-1_0129_OG_M1_misf -> PAS_chr2-1_0129_OG_M1_misf2  (endoplasmic reticulum)

11531. PAS chr2-1 0129 OG M1 cycle accumulation sec acc kar2p complex
   150 ATP + 150 H2O + PAS_chr2-1_0129_OG_M1_misf2 -> 150 ADP + 150 Phosphate + 150 H+ + PAS_chr2-1_0129_OG_M1_misfolding_acc  (endoplasmic reticulum)

11532. PAS_chr2-1_0129_OG_M1_COPII_TransM_ERGL1B_sec_Sec12p_Sar1p_Sec23p_Sec24p_Bet1p_Bos1p_complex Pre budding complex forming for soluble proteins
   H2O + GTP + PAS_chr2-1_0129_OG_M1 -> Phosphate + H+ + GDP + PAS_chr2-1_0129_OG_M1_COP_coated  (endoplasmic reticulum)

11533. PAS_chr2-1_0129_OG_M1_COPII_TransM_ERGL1B_sec_Sec12p_Sar1p_Shl23p_Lst1p_Bet1p_Bos1p_complex Pre budding complex forming for soluble proteins
   H2O + GTP + PAS_chr2-1_0129_OG_M1 -> Phosphate + H+ + GDP + PAS_chr2-1_0129_OG_M1_COP_coated  (endoplasmic reticulum)

11534. PAS_chr2-1_0140_Post_translation_PSTA_sec_RAC_complex
   PAS_chr2-1_0140_peptide -> PAS_chr2-1_0140_translocate_1  (cytoplasm)

11535. PAS_chr2-1_0140_Post_translation_PSTA_sec_Ssa1_Ydj1_Snl1_complex
   H2O + ATP + PAS_chr2-1_0140_translocate_1 -> H+ + Phosphate + ADP + PAS_chr2-1_0140_translocate_2  (cytoplasm)

11536. PAS_chr2-1_0140_Post_translation_PSTA_sec_SEC61SEC63C_complex
   PAS_chr2-1_0140_translocate_2 -> PAS_chr2-1_0140_translocate_3  (cytoplasm)

11537. PAS_chr2-1_0140_OG_EROG_Pmt2p_Pmt5p_Pmt1p_Pmt6p_Pmt4p_complex ER O-glycosylation
   Dolichyl phosphate D-mannose + PAS_chr2-1_0140 -> Dolichyl phosphate + PAS_chr2-1_0140_OG_M1  (endoplasmic reticulum)

11538. PAS chr2-1 0140 OG M1 ERAD misfold sec Kar2p complex
   17 ATP + 17 H2O + PAS_chr2-1_0140_OG_M1 -> 17 ADP + 17 Phosphate + 17 H+ + PAS_chr2-1_0140_OG_M1_misf  (endoplasmic reticulum)

11539. PAS chr2-1 0140 OG M1 ERAD2B
   PAS_chr2-1_0140_OG_M1_misf -> PAS_chr2-1_0140_OG_M1_misf_G1  (endoplasmic reticulum)

11540. PAS_chr2-1_0140_OG_M1_ER no real function3
   PAS_chr2-1_0140_OG_M1_misf_G1 -> PAS_chr2-1_0140_OG_M1_misf_G2  (endoplasmic reticulum)

11541. PAS_chr2-1_0140_OG_M1_ER no real function4
   PAS_chr2-1_0140_OG_M1_misf_G2 -> PAS_chr2-1_0140_OG_M1_misf_G3  (endoplasmic reticulum)

11542. PAS chr2-1 0140 OG M1 GPImisfoldII
   PAS_chr2-1_0140_OG_M1_misf_G3 -> PAS_chr2-1_0140_OG_M1_misf_G4  (endoplasmic reticulum)

11543. PAS chr2-1 0140 OG M1 sec Ubc6p Ubc7p Hrd1p Hrd3p Der1p complex
   PAS_chr2-1_0140_OG_M1_misf_G4 -> PAS_chr2-1_0140_OG_M1_misf_G5  (endoplasmic reticulum)

11544. PAS chr2-1 0140 OG M1 ERADM2 sec Ubc6p Ubc7p Doa10p complex
   PAS_chr2-1_0140_OG_M1_misf_G4 -> PAS_chr2-1_0140_OG_M1_misf_G5  (endoplasmic reticulum)

11545. PAS chr2-1 0140 OG M1 cycle accumulation
   PAS_chr2-1_0140_OG_M1_misf -> PAS_chr2-1_0140_OG_M1_misf2  (endoplasmic reticulum)

11546. PAS chr2-1 0140 OG M1 cycle accumulation sec acc kar2p complex
   170 ATP + 170 H2O + PAS_chr2-1_0140_OG_M1_misf2 -> 170 ADP + 170 Phosphate + 170 H+ + PAS_chr2-1_0140_OG_M1_misfolding_acc  (endoplasmic reticulum)

11547. PAS_chr2-1_0140_OG_M1_COPII_TransM_ERGL1B_sec_Sec12p_Sar1p_Sec23p_Sec24p_Bet1p_Bos1p_complex Pre budding complex forming for soluble proteins
   H2O + GTP + PAS_chr2-1_0140_OG_M1 -> Phosphate + H+ + GDP + PAS_chr2-1_0140_OG_M1_COP_coated  (endoplasmic reticulum)

11548. PAS_chr2-1_0140_OG_M1_COPII_TransM_ERGL1B_sec_Sec12p_Sar1p_Shl23p_Lst1p_Bet1p_Bos1p_complex Pre budding complex forming for soluble proteins
   H2O + GTP + PAS_chr2-1_0140_OG_M1 -> Phosphate + H+ + GDP + PAS_chr2-1_0140_OG_M1_COP_coated  (endoplasmic reticulum)

11549. PAS_chr2-1_0158 folding into c
   PAS_chr2-1_0158_peptide -> PAS_chr2-1_0158_folding  (cytoplasm)

11550. PAS_chr2-1_0158 Misfolding
   PAS_chr2-1_0158_folding -> PAS_chr2-1_0158_misfolding  (cytoplasm)

11551. PAS_chr2-1_0158 Misfolding
   PAS_chr2-1_0158_misfolding -> PAS_chr2-1_0158_subunit  (cytoplasm)

11552. r_PAS_chr2-1_0158_subunit_degradation
   699 H2O + 699 ATP + PAS_chr2-1_0158_subunit -> 699 H+ + 699 Phosphate + 21 L-Glutamine + 38 L-Glutamate + 699 ADP + 12 L-Methionine + 40 L-Serine + 29 L-Alanine + 37 L-Aspartate + 31 Glycine + 24 L-Asparagine + 28 L-Arginine + 2 L-Tryptophan + 20 L-Phenylalanine + 35 L-Lysine + 25 L-Tyrosine + 34 L-Threonine + 3 L-Cysteine + 45 L-Leucine + 14 L-Histidine + 39 L-Valine + 28 L-Proline + 34 L-Isoleucine  (cytoplasm)

11553. PAS_chr2-1_0160 folding into c
   PAS_chr2-1_0160_peptide -> PAS_chr2-1_0160_folding  (cytoplasm)

11554. PAS_chr2-1_0160 Misfolding
   PAS_chr2-1_0160_folding -> PAS_chr2-1_0160_misfolding  (cytoplasm)

11555. PAS_chr2-1_0160 Misfolding
   PAS_chr2-1_0160_misfolding -> PAS_chr2-1_0160_subunit  (cytoplasm)

11556. r_PAS_chr2-1_0160_subunit_degradation
   998 H2O + 998 ATP + PAS_chr2-1_0160_subunit -> 998 H+ + 998 Phosphate + 27 L-Glutamine + 57 L-Glutamate + 998 ADP + 9 L-Methionine + 54 L-Serine + 69 L-Alanine + 49 L-Aspartate + 41 Glycine + 30 L-Asparagine + 34 L-Arginine + 9 L-Tryptophan + 38 L-Phenylalanine + 63 L-Lysine + 26 L-Tyrosine + 35 L-Threonine + 2 L-Cysteine + 65 L-Leucine + 12 L-Histidine + 70 L-Valine + 36 L-Proline + 43 L-Isoleucine  (cytoplasm)

11557. PAS_chr2-1_0173 folding into c
   PAS_chr2-1_0173_peptide -> PAS_chr2-1_0173_folding  (cytoplasm)

11558. PAS_chr2-1_0173 Misfolding
   PAS_chr2-1_0173_folding -> PAS_chr2-1_0173_misfolding  (cytoplasm)

11559. PAS_chr2-1_0173 Misfolding
   PAS_chr2-1_0173_misfolding -> PAS_chr2-1_0173_subunit  (cytoplasm)

11560. r_PAS_chr2-1_0173_subunit_degradation
   1111 H2O + 1111 ATP + PAS_chr2-1_0173_subunit -> 1111 H+ + 1111 Phosphate + 37 L-Glutamine + 63 L-Glutamate + 1111 ADP + 7 L-Methionine + 53 L-Serine + 48 L-Alanine + 50 L-Aspartate + 51 Glycine + 53 L-Asparagine + 35 L-Arginine + 19 L-Tryptophan + 42 L-Phenylalanine + 58 L-Lysine + 33 L-Tyrosine + 44 L-Threonine + 5 L-Cysteine + 80 L-Leucine + 19 L-Histidine + 61 L-Valine + 31 L-Proline + 67 L-Isoleucine  (cytoplasm)

11561. PAS_chr2-1_0178 folding into c
   PAS_chr2-1_0178_peptide -> PAS_chr2-1_0178_folding  (cytoplasm)

11562. PAS_chr2-1_0178 Misfolding
   PAS_chr2-1_0178_folding -> PAS_chr2-1_0178_misfolding  (cytoplasm)

11563. PAS_chr2-1_0178 Misfolding
   PAS_chr2-1_0178_misfolding -> PAS_chr2-1_0178_subunit  (cytoplasm)

11564. r_PAS_chr2-1_0178_subunit_degradation
   1389 H2O + 1389 ATP + PAS_chr2-1_0178_subunit -> 1389 H+ + 1389 Phosphate + 33 L-Glutamine + 57 L-Glutamate + 1389 ADP + 20 L-Methionine + 101 L-Serine + 57 L-Alanine + 67 L-Aspartate + 54 Glycine + 69 L-Asparagine + 51 L-Arginine + 9 L-Tryptophan + 53 L-Phenylalanine + 73 L-Lysine + 41 L-Tyrosine + 81 L-Threonine + 10 L-Cysteine + 87 L-Leucine + 24 L-Histidine + 66 L-Valine + 59 L-Proline + 58 L-Isoleucine  (cytoplasm)

11565. PAS_chr2-1_0191 folding into c
   PAS_chr2-1_0191_peptide -> PAS_chr2-1_0191_folding  (cytoplasm)

11566. PAS_chr2-1_0191 Misfolding
   PAS_chr2-1_0191_folding -> PAS_chr2-1_0191_misfolding  (cytoplasm)

11567. PAS_chr2-1_0191 Misfolding
   PAS_chr2-1_0191_misfolding -> PAS_chr2-1_0191_subunit  (cytoplasm)

11568. r_PAS_chr2-1_0191_subunit_degradation
   582 H2O + 582 ATP + PAS_chr2-1_0191_subunit -> 582 H+ + 582 Phosphate + 11 L-Glutamine + 21 L-Glutamate + 582 ADP + 8 L-Methionine + 37 L-Serine + 39 L-Alanine + 28 L-Aspartate + 36 Glycine + 26 L-Asparagine + 15 L-Arginine + 2 L-Tryptophan + 15 L-Phenylalanine + 32 L-Lysine + 27 L-Tyrosine + 25 L-Threonine + 4 L-Cysteine + 44 L-Leucine + 5 L-Histidine + 34 L-Valine + 18 L-Proline + 22 L-Isoleucine  (cytoplasm)

11569. PAS_chr2-1_0198 folding into c
   PAS_chr2-1_0198_peptide -> PAS_chr2-1_0198_folding  (cytoplasm)

11570. PAS_chr2-1_0198 Misfolding
   PAS_chr2-1_0198_folding -> PAS_chr2-1_0198_misfolding  (cytoplasm)

11571. PAS_chr2-1_0198 Misfolding
   PAS_chr2-1_0198_misfolding -> PAS_chr2-1_0198_subunit  (cytoplasm)

11572. r_PAS_chr2-1_0198_subunit_degradation
   514 H2O + 514 ATP + PAS_chr2-1_0198_subunit -> 514 H+ + 514 Phosphate + 21 L-Glutamine + 27 L-Glutamate + 514 ADP + 3 L-Methionine + 24 L-Serine + 24 L-Alanine + 26 L-Aspartate + 25 Glycine + 10 L-Asparagine + 20 L-Arginine + 6 L-Tryptophan + 21 L-Phenylalanine + 29 L-Lysine + 12 L-Tyrosine + 24 L-Threonine + 2 L-Cysteine + 35 L-Leucine + 12 L-Histidine + 32 L-Valine + 27 L-Proline + 17 L-Isoleucine  (cytoplasm)

11573. PAS_chr2-1_0199_Post_translation_PSTA_sec_RAC_complex
   PAS_chr2-1_0199_peptide -> PAS_chr2-1_0199_translocate_1  (cytoplasm)

11574. PAS_chr2-1_0199_Post_translation_PSTA_sec_Ssa1_Ydj1_Snl1_complex
   H2O + ATP + PAS_chr2-1_0199_translocate_1 -> H+ + Phosphate + ADP + PAS_chr2-1_0199_translocate_2  (cytoplasm)

11575. PAS_chr2-1_0199_Post_translation_PSTA_sec_SEC61SEC63C_complex
   PAS_chr2-1_0199_translocate_2 -> PAS_chr2-1_0199_translocate_3  (cytoplasm)

11576. PAS_chr2-1_0202 folding into c
   PAS_chr2-1_0202_peptide -> PAS_chr2-1_0202_folding  (cytoplasm)

11577. PAS_chr2-1_0202 Misfolding
   PAS_chr2-1_0202_folding -> PAS_chr2-1_0202_misfolding  (cytoplasm)

11578. PAS_chr2-1_0202 Misfolding
   PAS_chr2-1_0202_misfolding -> PAS_chr2-1_0202_subunit  (cytoplasm)

11579. r_PAS_chr2-1_0202_subunit_degradation
   501 H2O + 501 ATP + PAS_chr2-1_0202_subunit -> 501 H+ + 501 Phosphate + 12 L-Glutamine + 28 L-Glutamate + 501 ADP + 11 L-Methionine + 42 L-Serine + 9 L-Alanine + 31 L-Aspartate + 15 Glycine + 18 L-Asparagine + 9 L-Arginine + 5 L-Tryptophan + 29 L-Phenylalanine + 28 L-Lysine + 18 L-Tyrosine + 21 L-Threonine + 5 L-Cysteine + 39 L-Leucine + 11 L-Histidine + 19 L-Valine + 15 L-Proline + 22 L-Isoleucine  (cytoplasm)

11580. PAS_chr2-1_0209 folding into c
   PAS_chr2-1_0209_peptide -> PAS_chr2-1_0209_folding  (cytoplasm)

11581. PAS_chr2-1_0209 Misfolding
   PAS_chr2-1_0209_folding -> PAS_chr2-1_0209_misfolding  (cytoplasm)

11582. PAS_chr2-1_0209 Misfolding
   PAS_chr2-1_0209_misfolding -> PAS_chr2-1_0209_subunit  (cytoplasm)

11583. r_PAS_chr2-1_0209_subunit_degradation
   1006 H2O + 1006 ATP + PAS_chr2-1_0209_subunit -> 1006 H+ + 1006 Phosphate + 32 L-Glutamine + 47 L-Glutamate + 1006 ADP + 19 L-Methionine + 68 L-Serine + 51 L-Alanine + 46 L-Aspartate + 42 Glycine + 43 L-Asparagine + 34 L-Arginine + 10 L-Tryptophan + 32 L-Phenylalanine + 50 L-Lysine + 35 L-Tyrosine + 34 L-Threonine + 13 L-Cysteine + 90 L-Leucine + 14 L-Histidine + 35 L-Valine + 27 L-Proline + 53 L-Isoleucine  (cytoplasm)

11584. PAS_chr2-1_0212_Post_translation_PSTA_sec_RAC_complex
   PAS_chr2-1_0212_peptide -> PAS_chr2-1_0212_translocate_1  (cytoplasm)

11585. PAS_chr2-1_0212_Post_translation_PSTA_sec_Ssa1_Ydj1_Snl1_complex
   H2O + ATP + PAS_chr2-1_0212_translocate_1 -> H+ + Phosphate + ADP + PAS_chr2-1_0212_translocate_2  (cytoplasm)

11586. PAS_chr2-1_0212_Post_translation_PSTA_sec_SEC61SEC63C_complex
   PAS_chr2-1_0212_translocate_2 -> PAS_chr2-1_0212_translocate_3  (cytoplasm)

11587. PAS_chr2-1_0221 folding into c
   PAS_chr2-1_0221_peptide -> PAS_chr2-1_0221_folding  (cytoplasm)

11588. PAS_chr2-1_0221 Misfolding
   PAS_chr2-1_0221_folding -> PAS_chr2-1_0221_misfolding  (cytoplasm)

11589. PAS_chr2-1_0221 Misfolding
   PAS_chr2-1_0221_misfolding -> PAS_chr2-1_0221_subunit  (cytoplasm)

11590. r_PAS_chr2-1_0221_subunit_degradation
   533 H2O + 533 ATP + PAS_chr2-1_0221_subunit -> 533 H+ + 533 Phosphate + 9 L-Glutamine + 28 L-Glutamate + 533 ADP + 8 L-Methionine + 19 L-Serine + 32 L-Alanine + 26 L-Aspartate + 25 Glycine + 22 L-Asparagine + 11 L-Arginine + 7 L-Tryptophan + 23 L-Phenylalanine + 37 L-Lysine + 20 L-Tyrosine + 26 L-Threonine + 6 L-Cysteine + 44 L-Leucine + 8 L-Histidine + 18 L-Valine + 15 L-Proline + 27 L-Isoleucine  (cytoplasm)

11591. PAS_chr2-1_0223 folding into c
   PAS_chr2-1_0223_peptide -> PAS_chr2-1_0223_folding  (cytoplasm)

11592. PAS_chr2-1_0223 Misfolding
   PAS_chr2-1_0223_folding -> PAS_chr2-1_0223_misfolding  (cytoplasm)

11593. PAS_chr2-1_0223 Misfolding
   PAS_chr2-1_0223_misfolding -> PAS_chr2-1_0223_subunit  (cytoplasm)

11594. r_PAS_chr2-1_0223_subunit_degradation
   93 H2O + 93 ATP + PAS_chr2-1_0223_subunit -> 93 H+ + 93 Phosphate + L-Glutamine + 6 L-Glutamate + 93 ADP + 3 L-Methionine + 2 L-Serine + 2 L-Alanine + 7 L-Aspartate + 4 Glycine + L-Asparagine + 6 L-Arginine + L-Tryptophan + 3 L-Phenylalanine + 8 L-Lysine + 3 L-Tyrosine + L-Threonine + 4 L-Cysteine + 10 L-Leucine + L-Histidine + 5 L-Valine + 2 L-Proline + 3 L-Isoleucine  (cytoplasm)

11595. PAS_chr2-1_0224 folding into c
   PAS_chr2-1_0224_peptide -> PAS_chr2-1_0224_folding  (cytoplasm)

11596. PAS_chr2-1_0224 Misfolding
   PAS_chr2-1_0224_folding -> PAS_chr2-1_0224_misfolding  (cytoplasm)

11597. PAS_chr2-1_0224 Misfolding
   PAS_chr2-1_0224_misfolding -> PAS_chr2-1_0224_subunit  (cytoplasm)

11598. r_PAS_chr2-1_0224_subunit_degradation
   422 H2O + 422 ATP + PAS_chr2-1_0224_subunit -> 422 H+ + 422 Phosphate + 16 L-Glutamine + 18 L-Glutamate + 422 ADP + 6 L-Methionine + 25 L-Serine + 6 L-Alanine + 14 L-Aspartate + 13 Glycine + 25 L-Asparagine + 5 L-Arginine + L-Tryptophan + 16 L-Phenylalanine + 29 L-Lysine + 9 L-Tyrosine + 24 L-Threonine + 3 L-Cysteine + 46 L-Leucine + 9 L-Histidine + 19 L-Valine + 15 L-Proline + 27 L-Isoleucine  (cytoplasm)

11599. PAS_chr2-1_0235_Post_translation_PSTA_sec_RAC_complex
   PAS_chr2-1_0235_peptide -> PAS_chr2-1_0235_translocate_1  (cytoplasm)

11600. PAS_chr2-1_0235_Post_translation_PSTA_sec_Ssa1_Ydj1_Snl1_complex
   H2O + ATP + PAS_chr2-1_0235_translocate_1 -> H+ + Phosphate + ADP + PAS_chr2-1_0235_translocate_2  (cytoplasm)

11601. PAS_chr2-1_0235_Post_translation_PSTA_sec_SEC61SEC63C_complex
   PAS_chr2-1_0235_translocate_2 -> PAS_chr2-1_0235_translocate_3  (cytoplasm)

11602. PAS_chr2-1_0246 folding into c
   PAS_chr2-1_0246_peptide -> PAS_chr2-1_0246_folding  (cytoplasm)

11603. PAS_chr2-1_0246 Misfolding
   PAS_chr2-1_0246_folding -> PAS_chr2-1_0246_misfolding  (cytoplasm)

11604. PAS_chr2-1_0246 Misfolding
   PAS_chr2-1_0246_misfolding -> PAS_chr2-1_0246_subunit  (cytoplasm)

11605. r_PAS_chr2-1_0246_subunit_degradation
   501 H2O + 501 ATP + PAS_chr2-1_0246_subunit -> 501 H+ + 501 Phosphate + 16 L-Glutamine + 27 L-Glutamate + 501 ADP + 3 L-Methionine + 26 L-Serine + 22 L-Alanine + 28 L-Aspartate + 14 Glycine + 23 L-Asparagine + 17 L-Arginine + 4 L-Tryptophan + 17 L-Phenylalanine + 28 L-Lysine + 16 L-Tyrosine + 23 L-Threonine + 46 L-Leucine + 7 L-Histidine + 33 L-Valine + 12 L-Proline + 25 L-Isoleucine  (cytoplasm)

11606. PAS_chr2-1_0256_Post_translation_PSTA_sec_RAC_complex
   PAS_chr2-1_0256_peptide -> PAS_chr2-1_0256_translocate_1  (cytoplasm)

11607. PAS_chr2-1_0256_Post_translation_PSTA_sec_Ssa1_Ydj1_Snl1_complex
   H2O + ATP + PAS_chr2-1_0256_translocate_1 -> H+ + Phosphate + ADP + PAS_chr2-1_0256_translocate_2  (cytoplasm)

11608. PAS_chr2-1_0256_Post_translation_PSTA_sec_SEC61SEC63C_complex
   PAS_chr2-1_0256_translocate_2 -> PAS_chr2-1_0256_translocate_3  (cytoplasm)

11609. PAS_chr2-1_0257_Post_translation_PSTA_sec_RAC_complex
   PAS_chr2-1_0257_peptide -> PAS_chr2-1_0257_translocate_1  (cytoplasm)

11610. PAS_chr2-1_0257_Post_translation_PSTA_sec_Ssa1_Ydj1_Snl1_complex
   H2O + ATP + PAS_chr2-1_0257_translocate_1 -> H+ + Phosphate + ADP + PAS_chr2-1_0257_translocate_2  (cytoplasm)

11611. PAS_chr2-1_0257_Post_translation_PSTA_sec_SEC61SEC63C_complex
   PAS_chr2-1_0257_translocate_2 -> PAS_chr2-1_0257_translocate_3  (cytoplasm)

11612. PAS_chr2-1_0263_Post_translation_PSTA_sec_RAC_complex
   PAS_chr2-1_0263_peptide -> PAS_chr2-1_0263_translocate_1  (cytoplasm)

11613. PAS_chr2-1_0263_Post_translation_PSTA_sec_Ssa1_Ydj1_Snl1_complex
   H2O + ATP + PAS_chr2-1_0263_translocate_1 -> H+ + Phosphate + ADP + PAS_chr2-1_0263_translocate_2  (cytoplasm)

11614. PAS_chr2-1_0263_Post_translation_PSTA_sec_SEC61SEC63C_complex
   PAS_chr2-1_0263_translocate_2 -> PAS_chr2-1_0263_translocate_3  (cytoplasm)

11615. PAS_chr2-1_0269 folding into c
   PAS_chr2-1_0269_peptide -> PAS_chr2-1_0269_folding  (cytoplasm)

11616. PAS_chr2-1_0269 Misfolding
   PAS_chr2-1_0269_folding -> PAS_chr2-1_0269_misfolding  (cytoplasm)

11617. PAS_chr2-1_0269 Misfolding
   PAS_chr2-1_0269_misfolding -> PAS_chr2-1_0269_subunit  (cytoplasm)

11618. r_PAS_chr2-1_0269_subunit_degradation
   652 H2O + 652 ATP + PAS_chr2-1_0269_subunit -> 652 H+ + 652 Phosphate + 14 L-Glutamine + 30 L-Glutamate + 652 ADP + 8 L-Methionine + 42 L-Serine + 31 L-Alanine + 38 L-Aspartate + 25 Glycine + 25 L-Asparagine + 14 L-Arginine + 4 L-Tryptophan + 26 L-Phenylalanine + 37 L-Lysine + 20 L-Tyrosine + 42 L-Threonine + L-Cysteine + 43 L-Leucine + 8 L-Histidine + 38 L-Valine + 20 L-Proline + 37 L-Isoleucine  (cytoplasm)

11619. PAS_chr2-1_0273 folding into c
   PAS_chr2-1_0273_peptide -> PAS_chr2-1_0273_folding  (cytoplasm)

11620. PAS_chr2-1_0273 Misfolding
   PAS_chr2-1_0273_folding -> PAS_chr2-1_0273_misfolding  (cytoplasm)

11621. PAS_chr2-1_0273 Misfolding
   PAS_chr2-1_0273_misfolding -> PAS_chr2-1_0273_subunit  (cytoplasm)

11622. r_PAS_chr2-1_0273_subunit_degradation
   393 H2O + 393 ATP + PAS_chr2-1_0273_subunit -> 393 H+ + 393 Phosphate + 11 L-Glutamine + 19 L-Glutamate + 393 ADP + 7 L-Methionine + 24 L-Serine + 14 L-Alanine + 17 L-Aspartate + 20 Glycine + 18 L-Asparagine + 9 L-Arginine + 2 L-Tryptophan + 17 L-Phenylalanine + 15 L-Lysine + 12 L-Tyrosine + 16 L-Threonine + 5 L-Cysteine + 38 L-Leucine + 9 L-Histidine + 24 L-Valine + 12 L-Proline + 15 L-Isoleucine  (cytoplasm)

11623. PAS_chr2-1_0279_Post_translation_PSTA_sec_RAC_complex
   PAS_chr2-1_0279_peptide -> PAS_chr2-1_0279_translocate_1  (cytoplasm)

11624. PAS_chr2-1_0279_Post_translation_PSTA_sec_Ssa1_Ydj1_Snl1_complex
   H2O + ATP + PAS_chr2-1_0279_translocate_1 -> H+ + Phosphate + ADP + PAS_chr2-1_0279_translocate_2  (cytoplasm)

11625. PAS_chr2-1_0279_Post_translation_PSTA_sec_SEC61SEC63C_complex
   PAS_chr2-1_0279_translocate_2 -> PAS_chr2-1_0279_translocate_3  (cytoplasm)

11626. PAS_chr2-1_0280_Post_translation_PSTA_sec_RAC_complex
   PAS_chr2-1_0280_peptide -> PAS_chr2-1_0280_translocate_1  (cytoplasm)

11627. PAS_chr2-1_0280_Post_translation_PSTA_sec_Ssa1_Ydj1_Snl1_complex
   H2O + ATP + PAS_chr2-1_0280_translocate_1 -> H+ + Phosphate + ADP + PAS_chr2-1_0280_translocate_2  (cytoplasm)

11628. PAS_chr2-1_0280_Post_translation_PSTA_sec_SEC61SEC63C_complex
   PAS_chr2-1_0280_translocate_2 -> PAS_chr2-1_0280_translocate_3  (cytoplasm)

11629. PAS_chr2-1_0280_OG_EROG_Pmt2p_Pmt5p_Pmt1p_Pmt6p_Pmt4p_complex ER O-glycosylation
   Dolichyl phosphate D-mannose + PAS_chr2-1_0280 -> Dolichyl phosphate + PAS_chr2-1_0280_OG_M1  (endoplasmic reticulum)

11630. PAS_chr2-1_0280_OG_M1_ERNG_NG_OSTC_complex ER N-glycosylation
   2 (Glc)3(GlcNAc)2(Man)9(PP-Dol)1 + PAS_chr2-1_0280_OG_M1 -> 2 Dolichyl phosphate + PAS_chr2-1_0280_OG_M1_G3M9  (endoplasmic reticulum)

11631. PAS_chr2-1_0280_OG_M1_ERNG_FLI_NG_Cwh41p_complex ER Glycan trimming I
   2 H2O + PAS_chr2-1_0280_OG_M1_G3M9 -> 2 D-Glucose + PAS_chr2-1_0280_OG_M1_G2M9  (endoplasmic reticulum)

11632. PAS_chr2-1_0280_OG_M1_ERNG_FLII_NG_Rot2p_complex ER Glycan trimming II
   2 H2O + PAS_chr2-1_0280_OG_M1_G2M9 -> 2 D-Glucose + PAS_chr2-1_0280_OG_M1_G1M9  (endoplasmic reticulum)

11633. PAS_chr2-1_0280_OG_M1_ERNG_FLIII_NG_Rot2p_complex ER Glycan trimming III
   2 H2O + PAS_chr2-1_0280_OG_M1_G1M9 -> 2 D-Glucose + PAS_chr2-1_0280_OG_M1_M9  (endoplasmic reticulum)

11634. PAS_chr2-1_0280_OG_M1_ERNG_FLIV_NG_Mns1p_complex ER demanosylation I
   2 H2O + PAS_chr2-1_0280_OG_M1_M9 -> 2 D-Mannose + PAS_chr2-1_0280_OG_M1_M8  (endoplasmic reticulum)

11635. PAS_chr2-1_0280_OG_M1_M8_COPII_TransM_ERGL1B_sec_Sec12p_Sar1p_Sec23p_Sec24p_Bet1p_Bos1p_complex Pre budding complex forming for soluble proteins
   H2O + GTP + PAS_chr2-1_0280_OG_M1_M8 -> Phosphate + H+ + GDP + PAS_chr2-1_0280_OG_M1_M8_COP_coated  (endoplasmic reticulum)

11636. PAS_chr2-1_0280_OG_M1_M8_COPII_TransM_ERGL1B_sec_Sec12p_Sar1p_Shl23p_Lst1p_Bet1p_Bos1p_complex Pre budding complex forming for soluble proteins
   H2O + GTP + PAS_chr2-1_0280_OG_M1_M8 -> Phosphate + H+ + GDP + PAS_chr2-1_0280_OG_M1_M8_COP_coated  (endoplasmic reticulum)

11637. PAS chr2-1 0280 OG M1 M9 ERAD misfold sec Kar2p complex
   37 ATP + 37 H2O + PAS_chr2-1_0280_OG_M1_M9 -> 37 ADP + 37 Phosphate + 37 H+ + PAS_chr2-1_0280_OG_M1_M9_misf  (endoplasmic reticulum)

11638. PAS chr2-1 0280 OG M1 M9 ERAD2B
   PAS_chr2-1_0280_OG_M1_M9_misf -> PAS_chr2-1_0280_OG_M1_M9_misf_G1  (endoplasmic reticulum)

11639. PAS_chr2-1_0280_OG_M1_M9_ER demanosylation_s_ERAD3A_sec_Mns1p_complex
   2 H2O + PAS_chr2-1_0280_OG_M1_M9_misf_G1 -> 2 D-Mannose + PAS_chr2-1_0280_OG_M1_M9_misf_G2  (endoplasmic reticulum)

11640. PAS_chr2-1_0280_OG_M1_M9_ERNG_FL_NG_Htm1p_Pdi1P complex ER demanosylation
   2 H2O + PAS_chr2-1_0280_OG_M1_M9_misf_G2 -> 2 D-Mannose + PAS_chr2-1_0280_OG_M1_M9_misf_G3  (endoplasmic reticulum)

11641. PAS chr2-1 0280 OG M1 M9 GPImisfoldII
   PAS_chr2-1_0280_OG_M1_M9_misf_G3 -> PAS_chr2-1_0280_OG_M1_M9_misf_G4  (endoplasmic reticulum)

11642. PAS_chr2-1_0280_OG_M1_M9_Survaliancecplx formation of misfoled protein_Yos9p_Hrd3p_Hrd1p_Usa1p_Der1p
   PAS_chr2-1_0280_OG_M1_M9_misf_G4 -> PAS_chr2-1_0280_OG_M1_M9_misf_G5  (endoplasmic reticulum)

11643. PAS chr2-1 0280 OG M1 M9 cycle accumulation
   PAS_chr2-1_0280_OG_M1_M9_misf -> PAS_chr2-1_0280_OG_M1_M9_misf2  (endoplasmic reticulum)

11644. PAS chr2-1 0280 OG M1 M9 cycle accumulation sec acc kar2p complex
   370 ATP + 370 H2O + PAS_chr2-1_0280_OG_M1_M9_misf2 -> 370 ADP + 370 Phosphate + 370 H+ + PAS_chr2-1_0280_OG_M1_M9_misfolding_acc  (endoplasmic reticulum)

11645. PAS_chr2-1_0292 folding into c
   PAS_chr2-1_0292_peptide -> PAS_chr2-1_0292_folding  (cytoplasm)

11646. PAS_chr2-1_0292 Misfolding
   PAS_chr2-1_0292_folding -> PAS_chr2-1_0292_misfolding  (cytoplasm)

11647. PAS_chr2-1_0292 Misfolding
   PAS_chr2-1_0292_misfolding -> PAS_chr2-1_0292_subunit  (cytoplasm)

11648. r_PAS_chr2-1_0292_subunit_degradation
   261 H2O + 261 ATP + PAS_chr2-1_0292_subunit -> 261 H+ + 261 Phosphate + 13 L-Glutamine + 10 L-Glutamate + 261 ADP + 5 L-Methionine + 12 L-Serine + 12 L-Alanine + 9 L-Aspartate + 10 Glycine + 13 L-Asparagine + 3 L-Arginine + 2 L-Tryptophan + 7 L-Phenylalanine + 11 L-Lysine + 7 L-Tyrosine + 21 L-Threonine + 6 L-Cysteine + 14 L-Leucine + 6 L-Histidine + 15 L-Valine + 13 L-Proline + 13 L-Isoleucine  (cytoplasm)

11649. PAS_chr2-1_0303_Post_translation_PSTA_sec_RAC_complex
   PAS_chr2-1_0303_peptide -> PAS_chr2-1_0303_translocate_1  (cytoplasm)

11650. PAS_chr2-1_0303_Post_translation_PSTA_sec_Ssa1_Ydj1_Snl1_complex
   H2O + ATP + PAS_chr2-1_0303_translocate_1 -> H+ + Phosphate + ADP + PAS_chr2-1_0303_translocate_2  (cytoplasm)

11651. PAS_chr2-1_0303_Post_translation_PSTA_sec_SEC61SEC63C_complex
   PAS_chr2-1_0303_translocate_2 -> PAS_chr2-1_0303_translocate_3  (cytoplasm)

11652. PAS_chr2-1_0307_Post_translation_PSTA_sec_RAC_complex
   PAS_chr2-1_0307_peptide -> PAS_chr2-1_0307_translocate_1  (cytoplasm)

11653. PAS_chr2-1_0307_Post_translation_PSTA_sec_Ssa1_Ydj1_Snl1_complex
   H2O + ATP + PAS_chr2-1_0307_translocate_1 -> H+ + Phosphate + ADP + PAS_chr2-1_0307_translocate_2  (cytoplasm)

11654. PAS_chr2-1_0307_Post_translation_PSTA_sec_SEC61SEC63C_complex
   PAS_chr2-1_0307_translocate_2 -> PAS_chr2-1_0307_translocate_3  (cytoplasm)

11655. PAS_chr2-1_0307_ERNG_NG_OSTC_complex ER N-glycosylation
   5 (Glc)3(GlcNAc)2(Man)9(PP-Dol)1 + PAS_chr2-1_0307 -> 5 Dolichyl phosphate + PAS_chr2-1_0307_G3M9  (endoplasmic reticulum)

11656. PAS_chr2-1_0307_ERNG_FLI_NG_Cwh41p_complex ER Glycan trimming I
   5 H2O + PAS_chr2-1_0307_G3M9 -> 5 D-Glucose + PAS_chr2-1_0307_G2M9  (endoplasmic reticulum)

11657. PAS_chr2-1_0307_ERNG_FLII_NG_Rot2p_complex ER Glycan trimming II
   5 H2O + PAS_chr2-1_0307_G2M9 -> 5 D-Glucose + PAS_chr2-1_0307_G1M9  (endoplasmic reticulum)

11658. PAS_chr2-1_0307_ERNG_FLIII_NG_Rot2p_complex ER Glycan trimming III
   5 H2O + PAS_chr2-1_0307_G1M9 -> 5 D-Glucose + PAS_chr2-1_0307_M9  (endoplasmic reticulum)

11659. PAS_chr2-1_0307_ERNG_FLIV_NG_Mns1p_complex ER demanosylation I
   5 H2O + PAS_chr2-1_0307_M9 -> 5 D-Mannose + PAS_chr2-1_0307_M8  (endoplasmic reticulum)

11660. PAS_chr2-1_0307_M8_s_COPII_normal_ERGL1A_sec_Sec12p_Sar1p_Sec23p_Sec24p_Erv29p_Bet1p_Bos1p_complex Pre budding complex forming for soluble proteins
   H2O + GTP + PAS_chr2-1_0307_M8 -> Phosphate + H+ + GDP + PAS_chr2-1_0307_M8_COP_coated  (endoplasmic reticulum)

11661. PAS_chr2-1_0307_M8_s_COPII_normal_ERGL1A_sec_Sec12p_Sar1p_Shl23p_Lst1p_Erv29p_Bet1p_Bos1p_complex Pre budding complex forming for soluble proteins
   H2O + GTP + PAS_chr2-1_0307_M8 -> Phosphate + H+ + GDP + PAS_chr2-1_0307_M8_COP_coated  (endoplasmic reticulum)

11662. PAS chr2-1 0307 M9 ERAD misfold sec Kar2p complex
   20 ATP + 20 H2O + PAS_chr2-1_0307_M9 -> 20 ADP + 20 Phosphate + 20 H+ + PAS_chr2-1_0307_M9_misf  (endoplasmic reticulum)

11663. PAS chr2-1 0307 M9 ERAD2B
   PAS_chr2-1_0307_M9_misf -> PAS_chr2-1_0307_M9_misf_G1  (endoplasmic reticulum)

11664. PAS_chr2-1_0307_M9_ER demanosylation_s_ERAD3A_sec_Mns1p_complex
   5 H2O + PAS_chr2-1_0307_M9_misf_G1 -> 5 D-Mannose + PAS_chr2-1_0307_M9_misf_G2  (endoplasmic reticulum)

11665. PAS_chr2-1_0307_M9_ERNG_FL_NG_Htm1p_Pdi1P complex ER demanosylation
   5 H2O + PAS_chr2-1_0307_M9_misf_G2 -> 5 D-Mannose + PAS_chr2-1_0307_M9_misf_G3  (endoplasmic reticulum)

11666. PAS chr2-1 0307 M9 GPImisfoldII
   PAS_chr2-1_0307_M9_misf_G3 -> PAS_chr2-1_0307_M9_misf_G4  (endoplasmic reticulum)

11667. PAS_chr2-1_0307_M9_Survaliancecplx formation of misfoled protein_Yos9p_Hrd3p_Hrd1p_Usa1p_Der1p
   PAS_chr2-1_0307_M9_misf_G4 -> PAS_chr2-1_0307_M9_misf_G5  (endoplasmic reticulum)

11668. PAS chr2-1 0307 M9 cycle accumulation
   PAS_chr2-1_0307_M9_misf -> PAS_chr2-1_0307_M9_misf2  (endoplasmic reticulum)

11669. PAS chr2-1 0307 M9 cycle accumulation sec acc kar2p complex
   200 ATP + 200 H2O + PAS_chr2-1_0307_M9_misf2 -> 200 ADP + 200 Phosphate + 200 H+ + PAS_chr2-1_0307_M9_misfolding_acc  (endoplasmic reticulum)

11670. PAS_chr2-1_0308 folding into c
   PAS_chr2-1_0308_peptide -> PAS_chr2-1_0308_folding  (cytoplasm)

11671. PAS_chr2-1_0308 Misfolding
   PAS_chr2-1_0308_folding -> PAS_chr2-1_0308_misfolding  (cytoplasm)

11672. PAS_chr2-1_0308 Misfolding
   PAS_chr2-1_0308_misfolding -> PAS_chr2-1_0308_subunit  (cytoplasm)

11673. r_PAS_chr2-1_0308_subunit_degradation
   655 H2O + 655 ATP + PAS_chr2-1_0308_subunit -> 655 H+ + 655 Phosphate + 15 L-Glutamine + 41 L-Glutamate + 655 ADP + 8 L-Methionine + 27 L-Serine + 27 L-Alanine + 33 L-Aspartate + 33 Glycine + 23 L-Asparagine + 24 L-Arginine + 5 L-Tryptophan + 26 L-Phenylalanine + 44 L-Lysine + 24 L-Tyrosine + 21 L-Threonine + 3 L-Cysteine + 44 L-Leucine + 12 L-Histidine + 35 L-Valine + 26 L-Proline + 34 L-Isoleucine  (cytoplasm)

11674. PAS_chr2-1_0311 folding into c
   PAS_chr2-1_0311_peptide -> PAS_chr2-1_0311_folding  (cytoplasm)

11675. PAS_chr2-1_0311 Misfolding
   PAS_chr2-1_0311_folding -> PAS_chr2-1_0311_misfolding  (cytoplasm)

11676. PAS_chr2-1_0311 Misfolding
   PAS_chr2-1_0311_misfolding -> PAS_chr2-1_0311_subunit  (cytoplasm)

11677. r_PAS_chr2-1_0311_subunit_degradation
   1352 H2O + 1352 ATP + PAS_chr2-1_0311_subunit -> 1352 H+ + 1352 Phosphate + 33 L-Glutamine + 71 L-Glutamate + 1352 ADP + 9 L-Methionine + 93 L-Serine + 59 L-Alanine + 69 L-Aspartate + 59 Glycine + 58 L-Asparagine + 49 L-Arginine + 6 L-Tryptophan + 63 L-Phenylalanine + 77 L-Lysine + 41 L-Tyrosine + 40 L-Threonine + 10 L-Cysteine + 106 L-Leucine + 21 L-Histidine + 61 L-Valine + 44 L-Proline + 72 L-Isoleucine  (cytoplasm)

11678. PAS_chr2-1_0313 folding into c
   PAS_chr2-1_0313_peptide -> PAS_chr2-1_0313_folding  (cytoplasm)

11679. PAS_chr2-1_0313 Misfolding
   PAS_chr2-1_0313_folding -> PAS_chr2-1_0313_misfolding  (cytoplasm)

11680. PAS_chr2-1_0313 Misfolding
   PAS_chr2-1_0313_misfolding -> PAS_chr2-1_0313_subunit  (cytoplasm)

11681. r_PAS_chr2-1_0313_subunit_degradation
   468 H2O + 468 ATP + PAS_chr2-1_0313_subunit -> 468 H+ + 468 Phosphate + 6 L-Glutamine + 20 L-Glutamate + 468 ADP + 5 L-Methionine + 21 L-Serine + 30 L-Alanine + 23 L-Aspartate + 28 Glycine + 14 L-Asparagine + 7 L-Arginine + 3 L-Tryptophan + 11 L-Phenylalanine + 29 L-Lysine + 8 L-Tyrosine + 28 L-Threonine + 8 L-Cysteine + 30 L-Leucine + 9 L-Histidine + 40 L-Valine + 16 L-Proline + 25 L-Isoleucine  (cytoplasm)

11682. PAS_chr2-1_0343 folding into c
   PAS_chr2-1_0343_peptide -> PAS_chr2-1_0343_folding  (cytoplasm)

11683. PAS_chr2-1_0343 Misfolding
   PAS_chr2-1_0343_folding -> PAS_chr2-1_0343_misfolding  (cytoplasm)

11684. PAS_chr2-1_0343 Misfolding
   PAS_chr2-1_0343_misfolding -> PAS_chr2-1_0343_subunit  (cytoplasm)

11685. r_PAS_chr2-1_0343_subunit_degradation
   646 H2O + 646 ATP + PAS_chr2-1_0343_subunit -> 646 H+ + 646 Phosphate + 10 L-Glutamine + 27 L-Glutamate + 646 ADP + 8 L-Methionine + 37 L-Serine + 31 L-Alanine + 38 L-Aspartate + 37 Glycine + 30 L-Asparagine + 15 L-Arginine + 5 L-Tryptophan + 26 L-Phenylalanine + 33 L-Lysine + 23 L-Tyrosine + 29 L-Threonine + 9 L-Cysteine + 43 L-Leucine + 17 L-Histidine + 32 L-Valine + 21 L-Proline + 27 L-Isoleucine  (cytoplasm)

11686. PAS_chr2-1_0346 folding into c
   PAS_chr2-1_0346_peptide -> PAS_chr2-1_0346_folding  (cytoplasm)

11687. PAS_chr2-1_0346 Misfolding
   PAS_chr2-1_0346_folding -> PAS_chr2-1_0346_misfolding  (cytoplasm)

11688. PAS_chr2-1_0346 Misfolding
   PAS_chr2-1_0346_misfolding -> PAS_chr2-1_0346_subunit  (cytoplasm)

11689. r_PAS_chr2-1_0346_subunit_degradation
   967 H2O + 967 ATP + PAS_chr2-1_0346_subunit -> 967 H+ + 967 Phosphate + 22 L-Glutamine + 52 L-Glutamate + 967 ADP + 8 L-Methionine + 55 L-Serine + 43 L-Alanine + 41 L-Aspartate + 44 Glycine + 46 L-Asparagine + 27 L-Arginine + 14 L-Tryptophan + 32 L-Phenylalanine + 56 L-Lysine + 34 L-Tyrosine + 40 L-Threonine + 13 L-Cysteine + 76 L-Leucine + 16 L-Histidine + 49 L-Valine + 35 L-Proline + 42 L-Isoleucine  (cytoplasm)

11690. PAS_chr2-1_0358 folding into c
   PAS_chr2-1_0358_peptide -> PAS_chr2-1_0358_folding  (cytoplasm)

11691. PAS_chr2-1_0358 Misfolding
   PAS_chr2-1_0358_folding -> PAS_chr2-1_0358_misfolding  (cytoplasm)

11692. PAS_chr2-1_0358 Misfolding
   PAS_chr2-1_0358_misfolding -> PAS_chr2-1_0358_subunit  (cytoplasm)

11693. r_PAS_chr2-1_0358_subunit_degradation
   507 H2O + 507 ATP + PAS_chr2-1_0358_subunit -> 507 H+ + 507 Phosphate + 14 L-Glutamine + 20 L-Glutamate + 507 ADP + 13 L-Methionine + 29 L-Serine + 26 L-Alanine + 25 L-Aspartate + 23 Glycine + 19 L-Asparagine + 17 L-Arginine + 2 L-Tryptophan + 12 L-Phenylalanine + 19 L-Lysine + 11 L-Tyrosine + 28 L-Threonine + 8 L-Cysteine + 44 L-Leucine + 9 L-Histidine + 27 L-Valine + 18 L-Proline + 27 L-Isoleucine  (cytoplasm)

11694. PAS_chr2-1_0360 folding into c
   PAS_chr2-1_0360_peptide -> PAS_chr2-1_0360_folding  (cytoplasm)

11695. PAS_chr2-1_0360 Misfolding
   PAS_chr2-1_0360_folding -> PAS_chr2-1_0360_misfolding  (cytoplasm)

11696. PAS_chr2-1_0360 Misfolding
   PAS_chr2-1_0360_misfolding -> PAS_chr2-1_0360_subunit  (cytoplasm)

11697. r_PAS_chr2-1_0360_subunit_degradation
   474 H2O + 474 ATP + PAS_chr2-1_0360_subunit -> 474 H+ + 474 Phosphate + 13 L-Glutamine + 23 L-Glutamate + 474 ADP + 3 L-Methionine + 35 L-Serine + 20 L-Alanine + 19 L-Aspartate + 29 Glycine + 14 L-Asparagine + 18 L-Arginine + 2 L-Tryptophan + 16 L-Phenylalanine + 21 L-Lysine + 12 L-Tyrosine + 17 L-Threonine + 4 L-Cysteine + 45 L-Leucine + 9 L-Histidine + 31 L-Valine + 14 L-Proline + 21 L-Isoleucine  (cytoplasm)

11698. PAS_chr2-1_0368 folding into c
   PAS_chr2-1_0368_peptide -> PAS_chr2-1_0368_folding  (cytoplasm)

11699. PAS_chr2-1_0368 Misfolding
   PAS_chr2-1_0368_folding -> PAS_chr2-1_0368_misfolding  (cytoplasm)

11700. PAS_chr2-1_0368 Misfolding
   PAS_chr2-1_0368_misfolding -> PAS_chr2-1_0368_subunit  (cytoplasm)

11701. r_PAS_chr2-1_0368_subunit_degradation
   1017 H2O + 1017 ATP + PAS_chr2-1_0368_subunit -> 1017 H+ + 1017 Phosphate + 23 L-Glutamine + 64 L-Glutamate + 1017 ADP + 16 L-Methionine + 46 L-Serine + 58 L-Alanine + 57 L-Aspartate + 61 Glycine + 24 L-Asparagine + 35 L-Arginine + 6 L-Tryptophan + 32 L-Phenylalanine + 65 L-Lysine + 17 L-Tyrosine + 48 L-Threonine + 10 L-Cysteine + 60 L-Leucine + 18 L-Histidine + 49 L-Valine + 38 L-Proline + 57 L-Isoleucine  (cytoplasm)

11702. PAS_chr2-1_0391 folding into c
   PAS_chr2-1_0391_peptide -> PAS_chr2-1_0391_folding  (cytoplasm)

11703. PAS_chr2-1_0391 Misfolding
   PAS_chr2-1_0391_folding -> PAS_chr2-1_0391_misfolding  (cytoplasm)

11704. PAS_chr2-1_0391 Misfolding
   PAS_chr2-1_0391_misfolding -> PAS_chr2-1_0391_subunit  (cytoplasm)

11705. r_PAS_chr2-1_0391_subunit_degradation
   911 H2O + 911 ATP + PAS_chr2-1_0391_subunit -> 911 H+ + 911 Phosphate + 23 L-Glutamine + 48 L-Glutamate + 911 ADP + 17 L-Methionine + 37 L-Serine + 40 L-Alanine + 39 L-Aspartate + 48 Glycine + 29 L-Asparagine + 29 L-Arginine + 17 L-Tryptophan + 34 L-Phenylalanine + 42 L-Lysine + 43 L-Tyrosine + 36 L-Threonine + 20 L-Cysteine + 63 L-Leucine + 17 L-Histidine + 44 L-Valine + 36 L-Proline + 40 L-Isoleucine  (cytoplasm)

11706. PAS_chr2-1_0402 folding into c
   PAS_chr2-1_0402_peptide -> PAS_chr2-1_0402_folding  (cytoplasm)

11707. PAS_chr2-1_0402 Misfolding
   PAS_chr2-1_0402_folding -> PAS_chr2-1_0402_misfolding  (cytoplasm)

11708. PAS_chr2-1_0402 Misfolding
   PAS_chr2-1_0402_misfolding -> PAS_chr2-1_0402_subunit  (cytoplasm)

11709. r_PAS_chr2-1_0402_subunit_degradation
   1285 H2O + 1285 ATP + PAS_chr2-1_0402_subunit -> 1285 H+ + 1285 Phosphate + 30 L-Glutamine + 68 L-Glutamate + 1285 ADP + 11 L-Methionine + 85 L-Serine + 72 L-Alanine + 59 L-Aspartate + 81 Glycine + 37 L-Asparagine + 53 L-Arginine + 11 L-Tryptophan + 39 L-Phenylalanine + 56 L-Lysine + 32 L-Tyrosine + 63 L-Threonine + 15 L-Cysteine + 80 L-Leucine + 19 L-Histidine + 73 L-Valine + 35 L-Proline + 71 L-Isoleucine  (cytoplasm)

11710. PAS_chr2-1_0409_Post_translation_PSTA_sec_RAC_complex
   PAS_chr2-1_0409_peptide -> PAS_chr2-1_0409_translocate_1  (cytoplasm)

11711. PAS_chr2-1_0409_Post_translation_PSTA_sec_Ssa1_Ydj1_Snl1_complex
   H2O + ATP + PAS_chr2-1_0409_translocate_1 -> H+ + Phosphate + ADP + PAS_chr2-1_0409_translocate_2  (cytoplasm)

11712. PAS_chr2-1_0409_Post_translation_PSTA_sec_SEC61SEC63C_complex
   PAS_chr2-1_0409_translocate_2 -> PAS_chr2-1_0409_translocate_3  (cytoplasm)

11713. PAS_chr2-1_0415 folding into c
   PAS_chr2-1_0415_peptide -> PAS_chr2-1_0415_folding  (cytoplasm)

11714. PAS_chr2-1_0415 Misfolding
   PAS_chr2-1_0415_folding -> PAS_chr2-1_0415_misfolding  (cytoplasm)

11715. PAS_chr2-1_0415 Misfolding
   PAS_chr2-1_0415_misfolding -> PAS_chr2-1_0415_subunit  (cytoplasm)

11716. r_PAS_chr2-1_0415_subunit_degradation
   742 H2O + 742 ATP + PAS_chr2-1_0415_subunit -> 742 H+ + 742 Phosphate + 24 L-Glutamine + 35 L-Glutamate + 742 ADP + 8 L-Methionine + 47 L-Serine + 44 L-Alanine + 39 L-Aspartate + 32 Glycine + 28 L-Asparagine + 26 L-Arginine + 7 L-Tryptophan + 24 L-Phenylalanine + 37 L-Lysine + 19 L-Tyrosine + 25 L-Threonine + 10 L-Cysteine + 50 L-Leucine + 11 L-Histidine + 41 L-Valine + 31 L-Proline + 34 L-Isoleucine  (cytoplasm)

11717. PAS_chr2-1_0419_Post_translation_PSTA_sec_RAC_complex
   PAS_chr2-1_0419_peptide -> PAS_chr2-1_0419_translocate_1  (cytoplasm)

11718. PAS_chr2-1_0419_Post_translation_PSTA_sec_Ssa1_Ydj1_Snl1_complex
   H2O + ATP + PAS_chr2-1_0419_translocate_1 -> H+ + Phosphate + ADP + PAS_chr2-1_0419_translocate_2  (cytoplasm)

11719. PAS_chr2-1_0419_Post_translation_PSTA_sec_SEC61SEC63C_complex
   PAS_chr2-1_0419_translocate_2 -> PAS_chr2-1_0419_translocate_3  (cytoplasm)

11720. PAS_chr2-1_0419_OG_EROG_Pmt2p_Pmt5p_Pmt1p_Pmt6p_Pmt4p_complex ER O-glycosylation
   Dolichyl phosphate D-mannose + PAS_chr2-1_0419 -> Dolichyl phosphate + PAS_chr2-1_0419_OG_M1  (endoplasmic reticulum)

11721. PAS_chr2-1_0419_OG_M1_ERNG_NG_OSTC_complex ER N-glycosylation
   2 (Glc)3(GlcNAc)2(Man)9(PP-Dol)1 + PAS_chr2-1_0419_OG_M1 -> 2 Dolichyl phosphate + PAS_chr2-1_0419_OG_M1_G3M9  (endoplasmic reticulum)

11722. PAS_chr2-1_0419_OG_M1_ERNG_FLI_NG_Cwh41p_complex ER Glycan trimming I
   2 H2O + PAS_chr2-1_0419_OG_M1_G3M9 -> 2 D-Glucose + PAS_chr2-1_0419_OG_M1_G2M9  (endoplasmic reticulum)

11723. PAS_chr2-1_0419_OG_M1_ERNG_FLII_NG_Rot2p_complex ER Glycan trimming II
   2 H2O + PAS_chr2-1_0419_OG_M1_G2M9 -> 2 D-Glucose + PAS_chr2-1_0419_OG_M1_G1M9  (endoplasmic reticulum)

11724. PAS_chr2-1_0419_OG_M1_ERNG_FLIII_NG_Rot2p_complex ER Glycan trimming III
   2 H2O + PAS_chr2-1_0419_OG_M1_G1M9 -> 2 D-Glucose + PAS_chr2-1_0419_OG_M1_M9  (endoplasmic reticulum)

11725. PAS_chr2-1_0419_OG_M1_ERNG_FLIV_NG_Mns1p_complex ER demanosylation I
   2 H2O + PAS_chr2-1_0419_OG_M1_M9 -> 2 D-Mannose + PAS_chr2-1_0419_OG_M1_M8  (endoplasmic reticulum)

11726. PAS_chr2-1_0419_OG_M1_M8_COPII_TransM_ERGL1B_sec_Sec12p_Sar1p_Sec23p_Sec24p_Bet1p_Bos1p_complex Pre budding complex forming for soluble proteins
   H2O + GTP + PAS_chr2-1_0419_OG_M1_M8 -> Phosphate + H+ + GDP + PAS_chr2-1_0419_OG_M1_M8_COP_coated  (endoplasmic reticulum)

11727. PAS_chr2-1_0419_OG_M1_M8_COPII_TransM_ERGL1B_sec_Sec12p_Sar1p_Shl23p_Lst1p_Bet1p_Bos1p_complex Pre budding complex forming for soluble proteins
   H2O + GTP + PAS_chr2-1_0419_OG_M1_M8 -> Phosphate + H+ + GDP + PAS_chr2-1_0419_OG_M1_M8_COP_coated  (endoplasmic reticulum)

11728. PAS chr2-1 0419 OG M1 M9 ERAD misfold sec Kar2p complex
   9 ATP + 9 H2O + PAS_chr2-1_0419_OG_M1_M9 -> 9 ADP + 9 Phosphate + 9 H+ + PAS_chr2-1_0419_OG_M1_M9_misf  (endoplasmic reticulum)